One subsystem of Generated by homology with MetaCyc database (JunGeng/Microbiota-D3), a genome-scale metabolic model of Streptococcus salivarius: 5 reactions and 6 genes.

reaction | equation | compartment | EC | gene rule | PMID
arginosuccinate synthetase;argininosuccinate synthase | ATP + L-aspartate + L-citrulline => AMP + L-arginino-succinate + diphosphate + H+ | system | 6.3.4.5 | WP_002885646.1 | -
argininosuccinate lyase;argininosuccinase | L-arginino-succinate <=> L-arginine + fumarate | system | 4.3.2.1 | WP_038676816.1 | -
acetylornithine aminotransferase;acetylornithine transaminase;N-acetylornithine aminotransferase | 2-oxoglutarate + N-acetyl-L-ornithine <=> N-acetyl-L-glutamate 5-semialdehyde + L-glutamate | system | 2.6.1.11 | WP_038675454.1 | -
acetylglutamate kinase | N-acetyl-L-glutamate + ATP <=> ADP + N-acetylglutamyl-phosphate | system | 2.7.2.8 | WP_038675452.1 | -
carbamoyl phosphate synthase;carbamoyl-phosphate synthetase;carbamoyl phosphate synthetase;glutamine-dependent carbamoyl-phosphate synthase;carbamoyl-phosphate synthase (glutamine-hydrolysing) | 2 ATP + L-glutamine + hydrogencarbonate + H2O => 2 ADP + carbamoyl phosphate + L-glutamate + 2 H+ + phosphate | system | 6.3.5.5 | WP_002885900.1 or WP_038675506.1 | -

Subsystem: L-arginine biosynthesis III (via N-acetyl-L-citrulline)